filtered-Reactions.tbl (DriesClose/Validation-PaRMMoSaHN): dZTP biosynthesis
Organism: an organism or community that the file does not name
4 reactions and 2 genes.

- H+ + ATP + GMP <=> ADP + GDP in the cytosol. ATP:GMP phosphotransferase (EC 2.7.4.8), encoded by EABAIN_10615.
- Adenylosuccinate <=> AMP + Fumarate in the cytosol. N6-(1,2-dicarboxyethyl)AMP AMP-lyase (fumarate-forming) (EC 4.3.2.2), encoded by EABAIN_08855.
- SAICAR <=> H+ + Fumarate + AICAR in the cytosol. 1-(5'-Phosphoribosyl)-5-amino-4-(N-succinocarboxamide)-imidazole AMP-lyase (EC 4.3.2.2), encoded by EABAIN_08855.
- H+ + ATP + dGMP <=> ADP + dGDP in the cytosol. ATP:(d)GMP phosphotransferase (EC 2.7.4.8), encoded by EABAIN_10615.